Lipopolysaccharide Biosynthesis / Recycling in Escherichia coli O104:H4 str. 2009EL-2050 (genome 1134782.3)
Subsystem of BiGGr 1134782_3, a genome-scale metabolic model of Escherichia coli O104:H4 str. 2009EL-2050 (genome 1134782.3). It holds 22 reactions and 23 genes.
The model file names no subsystems; reactions are grouped by the subsystem or pathway that their identifiers have in BiGG, VMH, KEGG or MetaCyc, so a group may be only a fragment of its pathway.

reaction | equation | compartment | EC | gene rule | PMID
TDSK: Tetraacyldisaccharide 4'kinase | ATP(4-) + 2,3,2',3'-tetrakis(3-hydroxytetradecanoyl)-alpha-D-glucosaminyl-1,6-beta-D-glucosamine 1-phosphate(2-) -> ADP(3-) + hydron + lipid IVA(4-) | cytosol | 2.7.1.130 | DHOJBIPI_03344 | -
GMHEPAT: D-glycero-D-manno-hepose 1-phosphate adenyltransferase | ATP(4-) + D-glycero-beta-D-manno-heptose 1-phosphate(2-) + hydron -> ADP-D-glycero-beta-D-manno-heptose(2-) + diphosphate(3-) | cytosol | 2.7.7.70 | DHOJBIPI_00744 | -
AGMHE: ADP-D-glycero-D-manno-heptose epimerase | ADP-D-glycero-beta-D-manno-heptose(2-) -> ADP-L-glycero-beta-D-manno-heptose(2-) | cytosol | 5.1.3.20 | DHOJBIPI_00145 | -
HEPT1: heptosyltransferase I (LPS core synthesis) | ADP-L-glycero-beta-D-manno-heptose(2-) + (Kdo)2-lipid A(6-) (E. coli) -> ADP(3-) + hydron + heptosyl-(KDO)2-lipid A(6-) | cytosol | 2.4 | DHOJBIPI_00143 | -
MOAT: 3-deoxy-D-manno-octulosonic acid transferase | CMP-3-deoxy-beta-D-manno-octulosonate(2-) + lipid IVA(4-) -> cytidine 5'-monophosphate(2-) + hydron + (KDO)-lipid IVA(5-) | cytosol | 2.4.99.12 | DHOJBIPI_00134 | -
MOAT2: 3-deoxy-D-manno-octulosonic acid transferase | CMP-3-deoxy-beta-D-manno-octulosonate(2-) + (KDO)-lipid IVA(5-) -> cytidine 5'-monophosphate(2-) + hydron + (KDO)2-lipid IVA(6-) | cytosol | 2.4.99.13 | DHOJBIPI_00134 | -
S7PI: sedoheptulose 7-phosphate isomerase | sedoheptulose 7-phosphate(2-) -> D-glycero-D-manno-heptose 7-phosphate(2-) | cytosol | 5.3.1.28 | DHOJBIPI_04052 | -
GMHEPK: D-glycero-D-manno-heptose 7-phosphate kinase | ATP(4-) + D-glycero-D-manno-heptose 7-phosphate(2-) -> ADP(3-) + D-glycero-beta-D-manno-heptose 1,7-bisphosphate(4-) + hydron | cytosol | - | DHOJBIPI_00744 | -
GMHEPPA: D-glycero-D-manno-heptose 1,7-bisphosphate phosphatase | D-glycero-beta-D-manno-heptose 1,7-bisphosphate(4-) + H2O -> D-glycero-beta-D-manno-heptose 1-phosphate(2-) + phosphate | cytosol | - | DHOJBIPI_04098 | -
KDOPS: 3-deoxy -D-manno-octulosonic -acid 8-phosphate synthase | aldehydo-D-arabinose 5-phosphate(2-) + H2O + phosphonatoenolpyruvate -> 3-deoxy-alpha-D-manno-2-octulosonate-8-phosphate(3-) + phosphate | cytosol | 2.5.1.55 | DHOJBIPI_02906 | -
KDOPP: 3-deoxy-manno-octulosonate-8-phosphatase | H2O + 3-deoxy-alpha-D-manno-2-octulosonate-8-phosphate(3-) -> 3-deoxy-alpha-D-manno-oct-2-ulosonate + phosphate | cytosol | 3.1.3.45 | DHOJBIPI_00596 | -
KDOCT2: 3-deoxy-manno-octulosonate cytidylyltransferase | CTP(4-) + 3-deoxy-alpha-D-manno-oct-2-ulosonate -> CMP-3-deoxy-beta-D-manno-octulosonate(2-) + diphosphate(3-) | cytosol | 2.7.7.38 | DHOJBIPI_03341 | -
UHGADA: UDP-3-O-acetylglucosamine deacetylase | H2O + UDP-3-O-[(3R)-3-hydroxytetradecanoyl]-N-acetylglucosamine(2-) -> acetate + UDP-3-O-[(3R)-3-hydroxytetradecanoyl]-alpha-D-glucosamine(1-) | cytosol | 3.5.1.108 | DHOJBIPI_04201 | -
LIPAabcpp: lipid A transport via ABC system (periplasm) | ATP(4-) [cytosol] + H2O [cytosol] + (Kdo)2-lipid A(6-) (E. coli) [cytosol] -> ADP(3-) [cytosol] + hydron [cytosol] + (Kdo)2-lipid A(6-) (E. coli) [periplasm] + phosphate [cytosol] | several | - | DHOJBIPI_03345 | -
LIPAabctex: lipid A transport via ABC system (periplasm to extracellular) | ATP(4-) [cytosol] + H2O [cytosol] + (Kdo)2-lipid A(6-) (E. coli) [periplasm] -> ADP(3-) [cytosol] + hydron [cytosol] + (Kdo)2-lipid A(6-) (E. coli) [extracellular space] + phosphate [cytosol] | several | - | DHOJBIPI_04446 and DHOJBIPI_04447 and DHOJBIPI_00595 and DHOJBIPI_00593 and DHOJBIPI_00594 and DHOJBIPI_04240 and DHOJBIPI_03678 | -
ECAtpp: enterobacterial common antigen transferase (flippase, cytoplasm to periplasm) | alpha-D-FucNAc4-(1->4)-beta-D-ManNAcA-(1->4)-D-GlcNAc-undecaprenyl diphosphate(3-) [cytosol] -> alpha-D-FucNAc4-(1->4)-beta-D-ManNAcA-(1->4)-D-GlcNAc-undecaprenyl diphosphate(3-) [periplasm] | several | - | DHOJBIPI_04984 | -
UDPGDC: UDP-glucuronate C-4'' decarboxylase | NAD(1-) + UDP-alpha-D-glucuronate(3-) -> CO2 + NADH(2-) + UDP-beta-L-threo-pentopyranos-4-ulose(2-) | cytosol | 1.1.1.305 | DHOJBIPI_01636 | -
UDPKAAT: UDP-4''-ketopentose:UDP-4-amino-4-deoxy-L-arabinose aminotransferase | L-glutamate(1-) + UDP-beta-L-threo-pentopyranos-4-ulose(2-) <-> 2-oxoglutarate(2-) + UDP-4-amino-4-deoxy-beta-L-arabinopyranose(1-) | cytosol | 2.6.1.87 | DHOJBIPI_01638 | -
ULA4NFT: UDP-L-Ara4N formyltransferase | (6R)-10-formyltetrahydrofolate(2-) + UDP-4-amino-4-deoxy-beta-L-arabinopyranose(1-) -> hydron + (6S)-5,6,7,8-tetrahydrofolate(2-) + UDP-4-deoxy-4-formamido-beta-L-arabinopyranose(2-) | cytosol | 2.1.2.13 | DHOJBIPI_01636 | -
UDCPPtppi: undecaprenyl phosphate transport (cytoplasm to periplasm) | ditrans,polycis-undecaprenyl phosphate(2-) [periplasm] -> ditrans,polycis-undecaprenyl phosphate(2-) [cytosol] | several | - | - | -
K2L4Aabctex: KDO(2)-lipid IV A transport via ABC system (periplasm to extracellular) | ATP(4-) [cytosol] + H2O [cytosol] + (KDO)2-lipid IVA(6-) [periplasm] -> ADP(3-) [cytosol] + hydron [cytosol] + (KDO)2-lipid IVA(6-) [extracellular space] + phosphate [cytosol] | several | - | DHOJBIPI_04446 and DHOJBIPI_04447 and DHOJBIPI_00595 and DHOJBIPI_00593 and DHOJBIPI_00594 and DHOJBIPI_04240 and DHOJBIPI_03678 | -
3HBZCT: 3-hydroxybenzoyl-CoA thioesterase | 3-hydroxybenzoyl-CoA(4-) + H2O -> 3-hydroxybenzoic acid + coenzyme A(4-) | cytosol | - | DHOJBIPI_03722 | -